One subsystem of 1496.5988.PATRIC.KEGGprot.bhi (csbl/cdifficile_diet_interactions), a genome-scale metabolic model of an organism or community that the file does not name: 59 reactions and 56 genes.
The model file names no subsystems; reactions are grouped by the subsystem or pathway that their identifiers have in BiGG, VMH, KEGG or MetaCyc, so a group may be only a fragment of its pathway.
The model names genes by KEGG entries, such as anr:Ana3638_08375. These are probably homologs, not this organism's own genes.

1. Cytidylate Kinase, EC 2.7.4.14, 2.7.4.25
   CMP + ATP + H+ <-> CDP + ADP  (cytosol)
   Genes: anr:Ana3638_08375 or cdc:CD196_1736 or awo:Awo_c05220

2. Cytidylate Kinase, EC 2.7.4.14, 2.7.4.25
   dCMP + ATP + H+ <-> dCDP + ADP  (cytosol)
   Genes: anr:Ana3638_08375 or cdc:CD196_1736 or awo:Awo_c05220

3. dCTP:cytidine 5'-phosphotransferase, EC 2.7.1.48
   dCTP + Cytidine <-> CMP + H+ + dCDP  (cytosol)
   Genes: ial:IALB_0134 or cdf:CD630_05570

4. dCTP:uridine 5'-phosphotransferase, EC 2.7.1.48
   Uridine + dCTP <-> H+ + UMP + dCDP  (cytosol)
   Genes: ial:IALB_0134 or cdf:CD630_05570

5. Ump Kinase, EC 2.7.4.14, 2.7.4.22, 2.7.4.4
   UMP + ATP + H+ <-> UDP + ADP  (cytosol)
   Genes: anr:Ana3638_08375 or cdf:CD630_21380 or cdc:CD196_1736 or awo:Awo_c05220

6. Rxnqt-4150, EC 3.1.3.5
   H2O + UMP -> Phosphate + Uridine  (cytosol)
   Genes: cdf:CD630_25370 or caqu:CAQU_08040 or cck:Ccar_23420 or tco:Theco_1499

7. Uridine:Phosphate Alpha-D-Ribosyltransferase, EC 2.4.2.2, 2.4.2.3
   Phosphate + Uridine <-> Uracil + Ribose 1-phosphate  (cytosol)
   Genes: pdc:CDIF630_01374 or cdf:CD630_16600

8. deoxyuridine:orthophosphate 2-deoxy-D-ribosyltransferase, EC 2.4.2.1, 2.4.2.23, 2.4.2.3
   Deoxyuridine + Phosphate <-> Uracil + deoxyribose-1-phosphate  (cytosol)
   Genes: cdc:CD196_1084 or pdc:CDIF630_01374 or ols:Olsu_1422

9. UMP diphosphorylase, EC 2.4.2.9
   Uracil + PRPP -> PPi + H+ + UMP  (cytosol)
   Genes: cdf:CD630_25950 or cdf:CD630_34790

10. ITP:uridine 5'-phosphotransferase, EC 2.7.1.48
   ITP + Uridine <-> IDP + H+ + UMP  (cytosol)
   Genes: ial:IALB_0134 or cdf:CD630_05570

11. ITP:cytidine 5'-phosphotransferase, EC 2.7.1.48
   ITP + Cytidine <-> CMP + H+ + IDP  (cytosol)
   Genes: ial:IALB_0134 or cdf:CD630_05570

12. dUTP:uridine 5'-phosphotransferase, EC 2.7.1.48
   Uridine + dUTP <-> dUDP + H+ + UMP  (cytosol)
   Genes: ial:IALB_0134 or cdf:CD630_05570

13. dGTP:uridine 5'-phosphotransferase, EC 2.7.1.48
   dGTP + Uridine <-> dGDP + H+ + UMP  (cytosol)
   Genes: ial:IALB_0134 or cdf:CD630_05570

14. GTP:uridine 5'-phosphotransferase, EC 2.7.1.48
   GTP + Uridine <-> GDP + H+ + UMP  (cytosol)
   Genes: ial:IALB_0134 or cdf:CD630_05570

15. UTP:uridine 5'-phosphotransferase, EC 2.7.1.48
   UTP + Uridine <-> UDP + H+ + UMP  (cytosol)
   Genes: ial:IALB_0134 or cdf:CD630_05570

16. dTTP:uridine 5'-phosphotransferase, EC 2.7.1.48
   Uridine + TTP <-> H+ + UMP + dTDP  (cytosol)
   Genes: ial:IALB_0134 or cdf:CD630_05570

17. ATP:uridine 5'-phosphotransferase, EC 2.7.1.48
   ATP + Uridine <-> ADP + H+ + UMP  (cytosol)
   Genes: ial:IALB_0134 or cdf:CD630_05570

18. dATP:uridine 5'-phosphotransferase, EC 2.7.1.48
   dATP + Uridine <-> H+ + UMP + dADP  (cytosol)
   Genes: ial:IALB_0134 or cdf:CD630_05570

19. dATP:cytidine 5'-phosphotransferase, EC 2.7.1.48
   dATP + Cytidine <-> dADP + CMP + H+  (cytosol)
   Genes: ial:IALB_0134 or cdf:CD630_05570

20. Thymidylate Kinase, EC 2.7.4.12, 2.7.4.13, 2.7.4.9
   dTMP + ATP + H+ <-> dTDP + ADP  (cytosol)
   Genes: cdf:CD630_35500

21. dTTP:cytidine 5'-phosphotransferase, EC 2.7.1.48
   TTP + Cytidine <-> CMP + H+ + dTDP  (cytosol)
   Genes: ial:IALB_0134 or cdf:CD630_05570

22. dGTP:cytidine 5'-phosphotransferase, EC 2.7.1.48
   dGTP + Cytidine <-> CMP + H+ + dGDP  (cytosol)
   Genes: ial:IALB_0134 or cdf:CD630_05570

23. dUTP:cytidine 5'-phosphotransferase, EC 2.7.1.48
   dUTP + Cytidine <-> CMP + H+ + dUDP  (cytosol)
   Genes: ial:IALB_0134 or cdf:CD630_05570

24. Thymidine:Phosphate Deoxy-Alpha-D-Ribosyltransferase, EC 2.4.2.2, 2.4.2.4
   Thymidine + Phosphate <-> Thymine + deoxyribose-1-phosphate  (cytosol)
   Genes: pdc:CDIF630_01374 or cdf:CD630_16600

25. 5-Methylcytosine aminohydrolase, EC 3.5.4.1
   5-Methylcytosine + H2O + H+ <-> Thymine + NH3  (cytosol)
   Genes: loki:Lokiarch_40350

26. Cytidine:orthophosphate alpha-D-ribosyltransferase, EC 2.4.2.2
   Cytosine + Ribose 1-phosphate -> Phosphate + Cytidine  (cytosol)
   Genes: pdc:CDIF630_01374 or cdf:CD630_16600

27. UTP:cytidine 5'-phosphotransferase, EC 2.7.1.48
   UTP + Cytidine <-> UDP + CMP + H+  (cytosol)
   Genes: ial:IALB_0134 or cdf:CD630_05570

28. ATP:cytidine 5'-phosphotransferase, EC 2.7.1.-, 2.7.1.213, 2.7.1.48
   ATP + Cytidine <-> ADP + CMP + H+  (cytosol)
   Genes: ial:IALB_0134 or cdf:CD630_05570

29. GTP:cytidine 5'-phosphotransferase, EC 2.7.1.-, 2.7.1.48
   GTP + Cytidine <-> GDP + CMP + H+  (cytosol)
   Genes: ial:IALB_0134 or cdf:CD630_05570

30. Cytidine Deaminase, EC 3.5.4.5
   H2O + H+ + Cytidine <-> NH3 + Uridine  (cytosol)
   Genes: cdf:CD630_24380

31. CARBPSYN-RXN, EC 6.3.5.5
   H2CO3 + H2O + 2 ATP + L-Glutamine -> Carbamoylphosphate + 2 ADP + Phosphate + L-Glutamate + 2 H+  (cytosol)
   Genes: cdf:CD630_35900 or cdf:CD630_35890 or cdf:CD630_35880 or haxi:HAALTHF_04080n or cdf:CD630_35910 or ctc:CTC_01706

32. 2',3'-Cyclic UMP 3'-nucleotidohydrolase, EC 3.1.4.16
   2',3'-Cyclic UMP + H2O <-> 3'-UMP + H+  (cytosol)
   Genes: psor:RSJ16_04590 or cck:Ccar_23420 or psor:RSJ16_04585

33. 3'-nucleotidase (3'-UMP), EC 3.1.3.6
   H2O + 3'-UMP -> Uridine + Phosphate  (cytosol)
   Genes: psor:RSJ16_04590 or cck:Ccar_23420 or psor:RSJ16_04585

34. 2',3'-Cyclic CMP 3'-nucleotidohydrolase, EC 3.1.4.16
   2',3'-Cyclic CMP + H2O <-> 3'-CMP + H+  (cytosol)
   Genes: psor:RSJ16_04590 or cck:Ccar_23420 or psor:RSJ16_04585

35. 3'-nucleotidase (3'-cMP), EC 3.1.3.6
   H2O + 3'-CMP -> Cytidine + Phosphate  (cytosol)
   Genes: psor:RSJ16_04590 or cck:Ccar_23420 or psor:RSJ16_04585

36. ODCase, EC 4.1.1.23
   Orotidylic acid + H+ -> CO2 + UMP  (cytosol)
   Genes: cdf:CD630_35920

37. Dutp Pyrophosphatase, EC 3.6.1.19, 3.6.1.23
   dUTP + H2O -> dUMP + PPi + 2 H+  (cytosol)
   Genes: fat:DVK85_12320 or cst:CLOST_0588 or cdf:CD630_24030 or ntr:B0W44_04475

38. 5'-Nucleotidase (Dump), EC 3.1.3.5
   H2O + dUMP -> Phosphate + Deoxyuridine  (cytosol)
   Genes: cdf:CD630_25370 or caqu:CAQU_08040 or cck:Ccar_23420 or tco:Theco_1499

39. Deoxycytidine aminohydrolase, EC 3.5.4.14, 3.5.4.5
   H2O + H+ + Deoxycytidine <-> NH3 + Deoxyuridine  (cytosol)
   Genes: cdf:CD630_24380

40. ATP:deoxyuridine 5'-phosphotransferase, EC 2.7.1.21
   ATP + Deoxyuridine <-> ADP + H+ + dUMP  (cytosol)

41. Dcmp Aminohydrolase, EC 3.5.4.12
   H2O + H+ + dCMP <-> NH3 + dUMP  (cytosol)
   Genes: cdf:CD630_34770 or cdf:CD630_18990

42. 5,10-Methylenetetrahydrofolate,Nadph:Dump C-Methyltransferase, EC 2.1.1.148
   5-10-Methylenetetrahydrofolate + dUMP + FADH2 <-> FAD + Tetrahydrofolate + dTMP  (cytosol)
   Genes: cdf:CD630_00540

43. 5'-nucleotidase (dTMP), EC 3.1.3.35, 3.1.3.5
   H2O + dTMP -> Phosphate + Thymidine  (cytosol)
   Genes: cdf:CD630_25370 or caqu:CAQU_08040 or cck:Ccar_23420 or tco:Theco_1499

44. OPRT, EC 2.4.2.10
   PPi + H+ + Orotidylic acid <-> PRPP + Orotate  (cytosol)
   Genes: cdf:CD630_01870

45. (S)-Dihydroorotate:Nad+ Oxidoreductase, EC 1.3.1.14, 1.3.3.2
   S-Dihydroorotate + NAD <-> Orotate + NADH + H+  (cytosol)
   Genes: tsu:Tresu_2513 or abi:Aboo_0832 or cdf:CD630_01860 or roc:HF520_15120

46. 5'-Nucleotidase (Dcmp), EC 3.1.3.-, 3.1.3.5
   H2O + dCMP -> Deoxycytidine + Phosphate  (cytosol)
   Genes: cdf:CD630_25370 or caqu:CAQU_08040 or cck:Ccar_23420 or tco:Theco_1499

47. Cytidine-5'-Monophosphate Phosphohydrolase, EC 3.1.3.5, 3.1.3.91
   H2O + CMP -> Phosphate + Cytidine  (cytosol)
   Genes: cdf:CD630_25370 or caqu:CAQU_08040 or cck:Ccar_23420 or tco:Theco_1499

48. Dihydroorotase, EC 3.5.2.3
   N-Carbamoyl-L-aspartate + H+ <-> H2O + S-Dihydroorotate  (cytosol)
   Genes: ful:C4N20_09200 or cdf:CD630_36430 or cdc:CD196_1398

49. Dihydroorotate Dehydrogenase (Ambiguous), EC 1.3.3.1, 1.3.98.1
   O2 + S-Dihydroorotate -> H2O2 + Orotate  (cytosol)
   Genes: cdc:CD196_1941

50. Thioredoxin Reductase (Nadph), EC 1.6.4.5, 1.8.1.9
   NADPH + H+ + trdox <-> NADP + trdrd  (cytosol)
   Genes: mcht:MCHIJ_41150 or pdc:CDIF630_01876 or mkr:MKOR_10210 or chy:CHY_0560 or cdf:CD630_21170 or cdf:CD630_23560

51. P1,P4-Bis(5'-Uridyl)-Tetraphosphate Uridylohydrolase, EC 3.6.1.17
   UppppU + H2O -> UTP + H+ + UMP  (cytosol)
   Genes: tth:TT_C1859

52. CTP synthase, EC 6.3.4.2
   H2O + ATP + L-Glutamine + UTP -> ADP + Phosphate + L-Glutamate + CTP + 2 H+  (cytosol)
   Genes: hhm:BN341_18130

53. Utp:Ammonia Ligase (Adp-Forming), EC 6.3.4.2
   ATP + NH3 + UTP -> ADP + Phosphate + CTP + 2 H+  (cytosol)
   Genes: hhm:BN341_18130

54. 3-Hydroxypropionate:Nadp+ Oxidoreductase, EC 1.1.1.-, 1.1.1.298
   Hydracrylic acid + NADP <-> NADPH + H+ + 3-Oxopropanoate  (cytosol)
   Genes: ccun:CCUN_0826

55. Cytosine aminohydrolase, EC 3.5.4.1
   H2O + H+ + Cytosine -> NH3 + Uracil  (cytosol)
   Genes: loki:Lokiarch_40350

56. Dihydropyrimidinase, EC 3.5.2.2
   Hydrouracil + H2O <-> H+ + 3-Ureidopropanoate  (cytosol)
   Genes: cdf:CD630_20830 or cdf:CD630_31780

57. Beta-ureidopropionase, EC 3.5.1.6
   3-Ureidopropanoate + H2O + 2 H+ -> CO2 + NH3 + beta-Alanine  (cytosol)
   Genes: rge:RGE_10000

58. 5,6-Dihydrothymine amidohydrolase, EC 3.5.2.2
   Dihydrothymine + H2O <-> 3-Ureidoisobutyrate + H+  (cytosol)
   Genes: cdf:CD630_20830 or cdf:CD630_31780

59. 3-Ureidoisobutyrate amidohydrolase, EC 3.5.1.6
   3-Ureidoisobutyrate + H2O + 2 H+ -> L-3-Amino-isobutyrate + CO2 + NH3  (cytosol)
   Genes: rge:RGE_10000

Genes: anr:Ana3638_08375, cdc:CD196_1736, awo:Awo_c05220, cdf:CD630_21380, cdf:CD630_35900, cdf:CD630_35890, cdf:CD630_35880, haxi:HAALTHF_04080n, cdf:CD630_35910, ctc:CTC_01706, psor:RSJ16_04590, cck:Ccar_23420, psor:RSJ16_04585, tsu:Tresu_2513, abi:Aboo_0832, cdf:CD630_01860, roc:HF520_15120, cdf:CD630_35920, fat:DVK85_12320, cst:CLOST_0588, cdf:CD630_24030, ntr:B0W44_04475, cdc:CD196_1084, pdc:CDIF630_01374, ols:Olsu_1422, cdf:CD630_16600, cdf:CD630_35500, cdc:CD196_1941, cdf:CD630_01870, cdf:CD630_25370, caqu:CAQU_08040, tco:Theco_1499, ful:C4N20_09200, cdf:CD630_36430, cdc:CD196_1398, cdf:CD630_34770, cdf:CD630_18990, ial:IALB_0134, cdf:CD630_05570, cdf:CD630_25950, cdf:CD630_34790, mcht:MCHIJ_41150, pdc:CDIF630_01876, mkr:MKOR_10210, chy:CHY_0560, cdf:CD630_21170, cdf:CD630_23560, hhm:BN341_18130, tth:TT_C1859, cdf:CD630_00540, ccun:CCUN_0826, loki:Lokiarch_40350, rge:RGE_10000, cdf:CD630_24380, cdf:CD630_20830, cdf:CD630_31780

Subsystem: Pyrimidine metabolism